Microbial metabolism in diverse environments - Vibrio breoganii (part 1 of 2)
KEGG pathway vbr01120
Organism: Vibrio breoganii (Prokaryotes > Bacteria > other Gammaproteobacteria > Vibrio)
Genes are placed on KEGG's reference pathway by orthology. The organism may not use every step.
Class: Pathway map

Pentose phosphate pathway, oxidative phase, glucose-6P => ribulose-5P (module M00006, complete in this genome)
1. beta-D-Glucose 6-phosphate <=> D-Glucono-1,5-lactone 6-phosphate. beta-D-Glucose 6-phosphate + NADP+ <=> D-Glucono-1,5-lactone 6-phosphate + NADPH + H+ (R02736, EC 1.1.1.363, 1.1.1.49). Catalysed by glucose-6-phosphate 1-dehydrogenase: A6E01_16585. Alternatively: beta-D-Glucose 6-phosphate + NAD+ <=> D-Glucono-1,5-lactone 6-phosphate + NADH + H+ (R10907, EC 1.1.1.363). Catalysed by glucose-6-phosphate 1-dehydrogenase: A6E01_16585.
2. D-Glucono-1,5-lactone 6-phosphate <=> 6-Phospho-D-gluconate. D-Glucono-1,5-lactone 6-phosphate + H2O <=> 6-Phospho-D-gluconate (R02035, EC 3.1.1.31). Catalysed by 6-phosphogluconolactonase: A6E01_16580.
3. 6-Phospho-D-gluconate <=> D-Ribulose 5-phosphate. 6-Phospho-D-gluconate + NADP+ <=> D-Ribulose 5-phosphate + CO2 + NADPH + H+ (R01528, EC 1.1.1.44). Catalysed by 6-phosphogluconate dehydrogenase: A6E01_16575. Alternatively: 6-Phospho-D-gluconate + NAD+ <=> D-Ribulose 5-phosphate + CO2 + NADH + H+ (R10221, EC 1.1.1.343). Catalysed by 6-phosphogluconate dehydrogenase: A6E01_16575.

Methylcitrate cycle (module M00982, complete in this genome)
1. Oxaloacetate + Propanoyl-CoA <=> 2-Methylcitrate. 2-Methylcitrate + CoA <=> Propanoyl-CoA + Oxaloacetate + H2O (R00931, EC 2.3.3.5). Catalysed by 2-methylcitrate synthase: A6E01_07420.
2. 2-Methylcitrate <=> 2-Methyl-trans-aconitate. Reaction R11263. No gene is listed for this step.
3. 2-Methyl-trans-aconitate <=> (Z)-But-2-ene-1,2,3-tricarboxylate. Reaction R11264. No gene is listed for this step.
  Alternative to steps 2-3: 2-Methylcitrate <=> (Z)-But-2-ene-1,2,3-tricarboxylate. 2-Methylcitrate <=> (Z)-But-2-ene-1,2,3-tricarboxylate + H2O (R04424, EC 4.2.1.79). Catalysed by 2-methylcitrate dehydratase: A6E01_07415.
4. (Z)-But-2-ene-1,2,3-tricarboxylate <=> (2S,3R)-3-Hydroxybutane-1,2,3-tricarboxylate. (2S,3R)-3-Hydroxybutane-1,2,3-tricarboxylate <=> (Z)-But-2-ene-1,2,3-tricarboxylate + H2O (R04425, EC 4.2.1.99). Catalysed by aconitate hydratase 2 / 2-methylisocitrate dehydratase: A6E01_10525.
5. (2S,3R)-3-Hydroxybutane-1,2,3-tricarboxylate <=> Succinate. (2S,3R)-3-Hydroxybutane-1,2,3-tricarboxylate <=> Pyruvate + Succinate (R00409, EC 4.1.3.30). Catalysed by isocitrate/methylisocitrate lyase: A6E01_15375; methylisocitrate lyase: A6E01_07425.
6. Succinate <=> Fumarate. Quinone + Succinate <=> Hydroquinone + Fumarate (R02164, EC 1.3.5.1). Catalysed by succinate dehydrogenase flavoprotein subunit: A6E01_09220; succinate dehydrogenase iron-sulfur subunit: A6E01_09215; succinate dehydrogenase cytochrome b subunit: A6E01_09230; succinate dehydrogenase membrane anchor subunit: A6E01_09225; succinate dehydrogenase flavoprotein subunit: A6E01_12005; succinate dehydrogenase iron-sulfur subunit: A6E01_12010; succinate dehydrogenase subunit C: A6E01_12015; succinate dehydrogenase subunit D: A6E01_12020.
7. Fumarate <=> (S)-Malate. (S)-Malate <=> Fumarate + H2O (R01082, EC 4.2.1.2). Catalysed by fumarate hydratase, class I: A6E01_06995.
8. (S)-Malate <=> Oxaloacetate. (S)-Malate + NAD+ <=> Oxaloacetate + NADH + H+ (R00342, EC 1.1.1.37). Catalysed by malate dehydrogenase: A6E01_01530.

Pentose phosphate pathway, non-oxidative phase, fructose-6P => ribose-5P (module M00007, complete in this genome)
1. D-Fructose 6-phosphate + D-Glyceraldehyde 3-phosphate <=> D-Erythrose 4-phosphate + D-Xylulose 5-phosphate (R01067, EC 2.2.1.1). Catalysed by transketolase: A6E01_11025, A6E01_11290.
2. D-Erythrose 4-phosphate + D-Fructose 6-phosphate <=> Sedoheptulose 7-phosphate + D-Glyceraldehyde 3-phosphate. Sedoheptulose 7-phosphate + D-Glyceraldehyde 3-phosphate <=> D-Erythrose 4-phosphate + D-Fructose 6-phosphate (R08575, EC 2.2.1.2). Catalysed by transaldolase: A6E01_11285, A6E01_14595.
3. Sedoheptulose 7-phosphate + D-Glyceraldehyde 3-phosphate <=> D-Ribose 5-phosphate + D-Xylulose 5-phosphate (R01641, EC 2.2.1.1). Catalysed by transketolase: A6E01_11025, A6E01_11290.
4. D-Xylulose 5-phosphate <=> D-Ribulose 5-phosphate. D-Ribulose 5-phosphate <=> D-Xylulose 5-phosphate (R01529, EC 5.1.3.1). Catalysed by ribulose-phosphate 3-epimerase: A6E01_01110.
5. D-Ribulose 5-phosphate <=> D-Ribose 5-phosphate. Reaction R01056. No gene is listed for this step.

Entner-Doudoroff pathway, glucose-6P => glyceraldehyde-3P + pyruvate (module M00008, complete in this genome)
1. beta-D-Glucose 6-phosphate <=> D-Glucono-1,5-lactone 6-phosphate. Reaction R02736 (A6E01_16585), as in step 1 of module M00006.
2. D-Glucono-1,5-lactone 6-phosphate <=> 6-Phospho-D-gluconate. Reaction R02035 (A6E01_16580), as in step 2 of module M00006.
3. 6-Phospho-D-gluconate <=> 2-Dehydro-3-deoxy-6-phospho-D-gluconate. 6-Phospho-D-gluconate <=> 2-Dehydro-3-deoxy-6-phospho-D-gluconate + H2O (R02036, EC 4.2.1.12). Catalysed by phosphogluconate dehydratase: A6E01_01765.
4. 2-Dehydro-3-deoxy-6-phospho-D-gluconate <=> D-Glyceraldehyde 3-phosphate + Pyruvate (R05605, EC 4.1.2.14). Catalysed by 2-dehydro-3-deoxyphosphogluconate aldolase / (4S)-4-hydroxy-2-oxoglutarate aldolase: A6E01_01780, A6E01_15005.

Assimilatory sulfate reduction, sulfate => H2S (module M00176, complete in this genome)
1. Sulfate <=> Adenylyl sulfate. ATP + Sulfate <=> Diphosphate + Adenylyl sulfate (R00529, EC 2.7.7.4). Catalysed by sulfate adenylyltransferase subunit 1: A6E01_17490, A6E01_17600; sulfate adenylyltransferase subunit 2: A6E01_17510, A6E01_17590.
2. Adenylyl sulfate <=> 3'-Phosphoadenylyl sulfate. ATP + Adenylyl sulfate <=> ADP + 3'-Phosphoadenylyl sulfate (R00509, EC 2.7.1.25). Catalysed by adenylylsulfate kinase: A6E01_17500, A6E01_17610.
3. 3'-Phosphoadenylyl sulfate <=> Sulfite. Thioredoxin + 3'-Phosphoadenylyl sulfate <=> Thioredoxin disulfide + Sulfite + Adenosine 3',5'-bisphosphate (R02021, EC 1.8.4.8). Catalysed by phosphoadenosine phosphosulfate reductase: A6E01_11755.
4. Sulfite <=> Hydrogen sulfide. Hydrogen sulfide + 3 NADP+ + 3 H2O <=> Sulfite + 3 NADPH + 3 H+ (R00858, EC 1.8.1.2). Catalysed by sulfite reductase (NADPH) flavoprotein alpha-component: A6E01_11765; sulfite reductase (NADPH) hemoprotein beta-component: A6E01_11760.

Dissimilatory nitrate reduction, nitrate => ammonia (module M00530, complete in this genome)
1. Nitrate => Nitrite. Nitrite + Acceptor + H2O <=> Nitrate + Reduced acceptor (R00798, EC 1.7.99.-). Catalysed by assimilatory nitrate reductase catalytic subunit: A6E01_13815; nitrate reductase (cytochrome): A6E01_14570; nitrate reductase (cytochrome), electron transfer subunit: A6E01_14565. Alternatively: 2 Ferrocytochrome + Nitrate <=> 2 Ferricytochrome + Nitrite + H2O (R03071, EC 1.9.6.1). Catalysed by nitrate reductase (cytochrome): A6E01_14570.
2. Nitrite <=> Ammonia. Ammonia + 3 NAD+ + 2 H2O <=> Nitrite + 3 NADH + 3 H+ (R00787, EC 1.7.1.15). Catalysed by nitrite reductase (NADH) large subunit: A6E01_13825, A6E01_15495; nitrite reductase (NADH) small subunit: A6E01_13830, nirD (A6E01_15500). Alternatively: Ammonia + 2 H2O + 6 Ferricytochrome c <=> Nitrite + 6 Ferrocytochrome c + 6 H+ (R05712, EC 1.7.2.2). Catalysed by nitrite reductase (cytochrome c-552): nitrite reductase (cytochrome (A6E01_14690).

Phosphate acetyltransferase-acetate kinase pathway, acetyl-CoA => acetate (module M00579, complete in this genome)
1. Acetyl-CoA <=> Acetyl phosphate. Acetyl-CoA + Orthophosphate <=> CoA + Acetyl phosphate (R00230, EC 2.3.1.8). Catalysed by phosphate acetyltransferase: A6E01_03770.
2. Acetyl phosphate <=> Acetate. ATP + Acetate <=> ADP + Acetyl phosphate (R00315, EC 2.7.2.1). Catalysed by acetate kinase: A6E01_03775, A6E01_15425.

Pentose phosphate pathway (Pentose phosphate cycle) (module M00004, partly present)
1. beta-D-Glucose 6-phosphate <=> D-Glucono-1,5-lactone 6-phosphate. Reaction R02736 (A6E01_16585), as in step 1 of module M00006. Alternatively: Reaction R10907 (A6E01_16585), as in step 1 of module M00006.
2. D-Glucono-1,5-lactone 6-phosphate <=> 6-Phospho-D-gluconate. Reaction R02035 (A6E01_16580), as in step 2 of module M00006.
3. 6-Phospho-D-gluconate <=> D-Ribulose 5-phosphate. Reaction R01528 (A6E01_16575), as in step 3 of module M00006. Alternatively: Reaction R10221 (A6E01_16575), as in step 3 of module M00006.
4. D-Ribulose 5-phosphate <=> D-Xylulose 5-phosphate. Reaction R01529 (A6E01_01110), as in step 4 of module M00007.
5. From the product of step 3: D-Ribulose 5-phosphate <=> D-Ribose 5-phosphate. Reaction R01056. No gene is listed for this step.
6. D-Ribose 5-phosphate + D-Xylulose 5-phosphate <=> Sedoheptulose 7-phosphate + D-Glyceraldehyde 3-phosphate. Reaction R01641 (A6E01_11025, A6E01_11290), as in step 3 of module M00007.
7. Sedoheptulose 7-phosphate + D-Glyceraldehyde 3-phosphate <=> D-Erythrose 4-phosphate + D-Fructose 6-phosphate. Reaction R08575 (A6E01_11285, A6E01_14595), as in step 2 of module M00007.
8. D-Erythrose 4-phosphate + D-Xylulose 5-phosphate <=> D-Fructose 6-phosphate + D-Glyceraldehyde 3-phosphate. Reaction R01067 (A6E01_11025, A6E01_11290), as in step 1 of module M00007.
9. D-Fructose 6-phosphate <=> alpha-D-Glucose 6-phosphate. alpha-D-Glucose 6-phosphate <=> D-Fructose 6-phosphate (R13199, EC 5.3.1.9). Catalysed by glucose-6-phosphate isomerase: A6E01_11790.
10. alpha-D-Glucose 6-phosphate <=> beta-D-Glucose 6-phosphate (R02739, EC 5.1.3.15, 5.3.1.9). Catalysed by glucose-6-phosphate 1-epimerase: A6E01_08395; glucose-6-phosphate isomerase: A6E01_11790.

Reductive pentose phosphate cycle (Calvin cycle) (module M00165, partly present)
1. CO2 + D-Ribulose 1,5-bisphosphate <=> 3-Phospho-D-glycerate. Reaction R00024. No gene is listed for this step.
2. 3-Phospho-D-glycerate <=> 3-Phospho-D-glyceroyl phosphate. ATP + 3-Phospho-D-glycerate <=> ADP + 3-Phospho-D-glyceroyl phosphate (R01512, EC 2.7.2.3). Catalysed by phosphoglycerate kinase: A6E01_11015.
3. 3-Phospho-D-glyceroyl phosphate <=> D-Glyceraldehyde 3-phosphate. D-Glyceraldehyde 3-phosphate + Orthophosphate + NAD+ <=> 3-Phospho-D-glyceroyl phosphate + NADH + H+ (R01061, EC 1.2.1.12). Catalysed by glyceraldehyde 3-phosphate dehydrogenase (phosphorylating): A6E01_08390.
4. D-Glyceraldehyde 3-phosphate <=> Glycerone phosphate (R01015, EC 5.3.1.1). Catalysed by triosephosphate isomerase (TIM): A6E01_12120.
5. D-Glyceraldehyde 3-phosphate + Glycerone phosphate <=> D-Fructose 1,6-bisphosphate. D-Fructose 1,6-bisphosphate <=> Glycerone phosphate + D-Glyceraldehyde 3-phosphate (R01068, EC 4.1.2.13). Catalysed by fructose-bisphosphate aldolase, class II: A6E01_11010.
6. D-Fructose 1,6-bisphosphate <=> D-Fructose 6-phosphate. D-Fructose 1,6-bisphosphate + H2O <=> D-Fructose 6-phosphate + Orthophosphate (R00762, EC 3.1.3.11). Catalysed by fructose-1,6-bisphosphatase II: A6E01_09010, A6E01_12105; fructose-1,6-bisphosphatase I: A6E01_01475.
7. D-Fructose 6-phosphate + D-Glyceraldehyde 3-phosphate <=> D-Erythrose 4-phosphate + D-Xylulose 5-phosphate. Reaction R01067 (A6E01_11025, A6E01_11290), as in step 1 of module M00007.
8. D-Erythrose 4-phosphate + Glycerone phosphate <=> Sedoheptulose 1,7-bisphosphate. Sedoheptulose 1,7-bisphosphate <=> Glycerone phosphate + D-Erythrose 4-phosphate (R01829, EC 4.1.2.13). Catalysed by fructose-bisphosphate aldolase, class II: A6E01_11010.
9. From the product of step 7: D-Erythrose 4-phosphate + D-Fructose 6-phosphate <=> Sedoheptulose 7-phosphate + D-Glyceraldehyde 3-phosphate. Reaction R08575 (A6E01_11285, A6E01_14595), as in step 2 of module M00007.
10. From the product of step 8: Sedoheptulose 1,7-bisphosphate <=> Sedoheptulose 7-phosphate. Reaction R01845. No gene is listed for this step.
11. Sedoheptulose 7-phosphate + D-Glyceraldehyde 3-phosphate <=> D-Ribose 5-phosphate + D-Xylulose 5-phosphate. Reaction R01641 (A6E01_11025, A6E01_11290), as in step 3 of module M00007.
12. D-Ribose 5-phosphate <=> D-Ribulose 5-phosphate. Reaction R01056. No gene is listed for this step.
13. From the product of step 11: D-Xylulose 5-phosphate <=> D-Ribulose 5-phosphate. Reaction R01529 (A6E01_01110), as in step 4 of module M00007.
14. D-Ribulose 5-phosphate <=> D-Ribulose 1,5-bisphosphate. ATP + D-Ribulose 5-phosphate <=> ADP + D-Ribulose 1,5-bisphosphate (R01523, EC 2.7.1.19). Catalysed by phosphoribulokinase: A6E01_01155.

Reductive citrate cycle (Arnon-Buchanan cycle) (module M00173, partly present)
1. Acetyl-CoA <=> Pyruvate. 2 Reduced ferredoxin + Acetyl-CoA + CO2 + 2 H+ <=> 2 Oxidized ferredoxin + Pyruvate + CoA (R01196, EC 1.2.7.1). Catalysed by pyruvate-ferredoxin/flavodoxin oxidoreductase: A6E01_07810. Alternatively: Pyruvate + CoA + Oxidized flavodoxin <=> Acetyl-CoA + CO2 + Reduced flavodoxin (R10866, EC 1.2.8.1). Catalysed by pyruvate-ferredoxin/flavodoxin oxidoreductase: A6E01_07810.
2. Pyruvate <=> Phosphoenolpyruvate. Reaction R00199 or R00206. No gene is listed for this step.
3. Phosphoenolpyruvate <=> Oxaloacetate. Orthophosphate + Oxaloacetate <=> H2O + Phosphoenolpyruvate + CO2 (R00345, EC 4.1.1.31). Catalysed by phosphoenolpyruvate carboxylase: A6E01_01015.
4. Oxaloacetate <=> (S)-Malate. Reaction R00342 (A6E01_01530), as in step 8 of module M00982.
5. (S)-Malate <=> Fumarate. Reaction R01082 (A6E01_06995), as in step 7 of module M00982.
6. Fumarate <=> Succinate. Reaction R02164 (A6E01_09220, A6E01_09215, A6E01_09230, A6E01_09225, A6E01_12005, A6E01_12010, A6E01_12015, A6E01_12020), as in step 6 of module M00982.
7. Succinate <=> Succinyl-CoA. ATP + Succinate + CoA <=> ADP + Orthophosphate + Succinyl-CoA (R00405, EC 6.2.1.5). Catalysed by succinyl-CoA synthetase alpha subunit: A6E01_09195; succinyl-CoA synthetase beta subunit: A6E01_09200.
8. Succinyl-CoA <=> 2-Oxoglutarate. Reaction R01197. No gene is listed for this step.
9. 2-Oxoglutarate <=> Isocitrate. Isocitrate + NADP+ <=> 2-Oxoglutarate + CO2 + NADPH + H+ (R00267, EC 1.1.1.42). Catalysed by isocitrate dehydrogenase: A6E01_05170.
10. Isocitrate <=> cis-Aconitate. Isocitrate <=> cis-Aconitate + H2O (R01900, EC 4.2.1.3). Catalysed by aconitate hydratase 2 / 2-methylisocitrate dehydratase: A6E01_10525.
11. cis-Aconitate <=> Citrate. Citrate <=> cis-Aconitate + H2O (R01325, EC 4.2.1.3). Catalysed by aconitate hydratase 2 / 2-methylisocitrate dehydratase: A6E01_10525.
12. Citrate <=> (3S)-Citryl-CoA. Reaction R01322. No gene is listed for this step.
13. (3S)-Citryl-CoA <=> Oxaloacetate + Acetyl-CoA. Reaction R00354. No gene is listed for this step.

Formaldehyde assimilation, serine pathway (module M00346, partly present)
1. Glycine <=> L-Serine. 5,10-Methylenetetrahydrofolate + Glycine + H2O <=> Tetrahydrofolate + L-Serine (R00945, EC 2.1.2.1). Catalysed by glycine hydroxymethyltransferase: glyA (A6E01_03250).
2. L-Serine <=> Hydroxypyruvate. L-Serine + Glyoxylate <=> Hydroxypyruvate + Glycine (R00588, EC 2.6.1.45). Catalysed by alanine-glyoxylate transaminase / serine-glyoxylate transaminase / serine-pyruvate transaminase: A6E01_11640.
3. Hydroxypyruvate <=> D-Glycerate. D-Glycerate + NAD+ <=> Hydroxypyruvate + NADH + H+ (R01388, EC 1.1.1.29). Catalysed by glycerate dehydrogenase: A6E01_01505.
4. D-Glycerate <=> 2-Phospho-D-glycerate. D-Glycerate + ATP <=> 2-Phospho-D-glycerate + ADP (R08572, EC 2.7.1.165). Catalysed by glycerate 2-kinase: A6E01_08680, A6E01_10520.
5. 2-Phospho-D-glycerate <=> Phosphoenolpyruvate. 2-Phospho-D-glycerate <=> Phosphoenolpyruvate + H2O (R00658, EC 4.2.1.11). Catalysed by enolase 1/2/3: A6E01_10850.
6. Phosphoenolpyruvate <=> Oxaloacetate. Reaction R00345 (A6E01_01015), as in step 3 of module M00173.
7. Oxaloacetate <=> (S)-Malate. Reaction R00342 (A6E01_01530), as in step 8 of module M00982.
8. (S)-Malate <=> L-Malyl-CoA. Reaction R01256. No gene is listed for this step.
9. L-Malyl-CoA <=> Glyoxylate. Reaction R00473. No gene is listed for this step.
10. Glyoxylate <=> Glycine. Reaction R00588 (A6E01_11640), as in step 2 of module M00346.

Ectoine biosynthesis, aspartate => ectoine (module M00033, partly present)
1. L-Aspartate <=> 4-Phospho-L-aspartate. ATP + L-Aspartate <=> ADP + 4-Phospho-L-aspartate (R00480, EC 2.7.2.4). Catalysed by aspartate kinase: A6E01_10780, A6E01_11645; bifunctional aspartokinase / homoserine dehydrogenase 1: A6E01_02220; bifunctional aspartokinase / homoserine dehydrogenase 2: A6E01_01000.
2. 4-Phospho-L-aspartate <=> L-Aspartate 4-semialdehyde. L-Aspartate 4-semialdehyde + Orthophosphate + NADP+ <=> 4-Phospho-L-aspartate + NADPH + H+ (R02291, EC 1.2.1.11). Catalysed by aspartate-semialdehyde dehydrogenase: A6E01_04045, A6E01_08495.
3. L-Aspartate 4-semialdehyde <=> L-2,4-Diaminobutanoate. L-Glutamate + L-Aspartate 4-semialdehyde <=> 2-Oxoglutarate + L-2,4-Diaminobutanoate (R06977, EC 2.6.1.76). Catalysed by diaminobutyrate-2-oxoglutarate transaminase: A6E01_05845.
4. L-2,4-Diaminobutanoate <=> N(gamma)-Acetyldiaminobutyrate. Reaction R06978. No gene is listed for this step.
5. N(gamma)-Acetyldiaminobutyrate <=> Ectoine. Reaction R06979. No gene is listed for this step.

Galacturonate degradation, bacteria, galacturonate => pyruvate + glyceraldehyde-3P (module M00631, partly present)
1. D-Galacturonate <=> D-Tagaturonate (R01983, EC 5.3.1.12). Catalysed by glucuronate isomerase: A6E01_10090.
2. D-Tagaturonate <=> D-Altronate. Reaction R02555. No gene is listed for this step.
3. D-Altronate <=> 2-Dehydro-3-deoxy-D-gluconate. Reaction R01540. No gene is listed for this step.
4. 2-Dehydro-3-deoxy-D-gluconate <=> 2-Dehydro-3-deoxy-6-phospho-D-gluconate. ATP + 2-Dehydro-3-deoxy-D-gluconate <=> ADP + 2-Dehydro-3-deoxy-6-phospho-D-gluconate (R01541, EC 2.7.1.45). Catalysed by 2-dehydro-3-deoxygluconokinase: A6E01_15010.
5. 2-Dehydro-3-deoxy-6-phospho-D-gluconate <=> Pyruvate + D-Glyceraldehyde 3-phosphate. Reaction R05605 (A6E01_01780, A6E01_15005), as in step 4 of module M00008.

Further reactions
  Acetyl-CoA <=> Malonyl-CoA. ATP + Acetyl-CoA + HCO3- <=> ADP + Orthophosphate + Malonyl-CoA (R00742, EC 6.4.1.2). Catalysed by acetyl-CoA carboxylase, biotin carboxylase subunit: A6E01_12235; acetyl-CoA carboxylase carboxyl transferase subunit alpha: A6E01_09645; acetyl-CoA carboxylase carboxyl transferase subunit beta: A6E01_08480; acetyl-CoA carboxylase biotin carboxyl carrier protein: A6E01_12230.
  3-Hydroxypropionyl-CoA <=> Propenoyl-CoA. 3-Hydroxypropionyl-CoA <=> Propenoyl-CoA + H2O (R03045, EC 4.2.1.17). Catalysed by 3-hydroxyacyl-CoA dehydrogenase / enoyl-CoA hydratase / 3-hydroxybutyryl-CoA epimerase: A6E01_08575; 3-hydroxyacyl-CoA dehydrogenase / enoyl-CoA hydratase / 3-hydroxybutyryl-CoA epimerase / enoyl-CoA isomerase: A6E01_12975.
  Propenoyl-CoA <=> Propanoyl-CoA. Propanoyl-CoA + NADP+ <=> Propenoyl-CoA + NADPH + H+ (R00919, EC 1.3.1.-). Catalysed by acrylyl-CoA reductase (NADPH): A6E01_12985.
  Crotonoyl-CoA <=> (S)-3-Hydroxybutanoyl-CoA. (S)-3-Hydroxybutanoyl-CoA <=> Crotonoyl-CoA + H2O (R03026, EC 4.2.1.17). Catalysed by 3-hydroxyacyl-CoA dehydrogenase / enoyl-CoA hydratase / 3-hydroxybutyryl-CoA epimerase: A6E01_08575; 3-hydroxyacyl-CoA dehydrogenase / enoyl-CoA hydratase / 3-hydroxybutyryl-CoA epimerase / enoyl-CoA isomerase: A6E01_12975.
  (S)-3-Hydroxybutanoyl-CoA <=> Acetoacetyl-CoA. (S)-3-Hydroxybutanoyl-CoA + NAD+ <=> Acetoacetyl-CoA + NADH + H+ (R01975, EC 1.1.1.35). Catalysed by 3-hydroxyacyl-CoA dehydrogenase / enoyl-CoA hydratase / 3-hydroxybutyryl-CoA epimerase: A6E01_08575; 3-hydroxyacyl-CoA dehydrogenase / enoyl-CoA hydratase / 3-hydroxybutyryl-CoA epimerase / enoyl-CoA isomerase: A6E01_12975.
  Acetoacetyl-CoA <=> Acetyl-CoA. 2 Acetyl-CoA <=> CoA + Acetoacetyl-CoA (R00238, EC 2.3.1.16). Catalysed by acetyl-CoA acyltransferase: A6E01_08580, fadA (A6E01_12980).
  Acetaldehyde <=> Acetyl-CoA. Acetaldehyde + CoA + NAD+ <=> Acetyl-CoA + NADH + H+ (R00228, EC 1.2.1.10). Catalysed by acetaldehyde dehydrogenase / alcohol dehydrogenase: A6E01_04065.
  Oxaloacetate + Acetyl-CoA <=> Citrate. Citrate + CoA <=> Acetyl-CoA + H2O + Oxaloacetate (R00351, EC 2.3.3.1, 2.3.3.5). Catalysed by citrate synthase: A6E01_09235; 2-methylcitrate synthase: A6E01_07420.
  Isocitrate <=> Oxalosuccinate. Isocitrate + NADP+ <=> Oxalosuccinate + NADPH + H+ (R01899, EC 1.1.1.42). Catalysed by isocitrate dehydrogenase: A6E01_05170.
  Oxalosuccinate <=> 2-Oxoglutarate. Oxalosuccinate <=> 2-Oxoglutarate + CO2 (R00268, EC 1.1.1.42). Catalysed by isocitrate dehydrogenase: A6E01_05170.
  2-Oxoglutarate <=> L-Glutamate. L-Glutamate + NADP+ + H2O <=> 2-Oxoglutarate + Ammonia + NADPH + H+ (R00248, EC 1.4.1.13). Catalysed by glutamate synthase (NADPH) large chain: A6E01_02180, A6E01_02190; glutamate synthase (NADPH) small chain: A6E01_02175, gltD (A6E01_02185), A6E01_07805.
  5-Aminopentanoate <=> 5-Oxopentanoate. 5-Aminopentanoate + 2-Oxoglutarate <=> 5-Oxopentanoate + L-Glutamate (R02274, EC 2.6.1.48). Catalysed by 4-aminobutyrate aminotransferase / (S)-3-amino-2-methylpropionate transaminase / 5-aminovalerate transaminase: A6E01_13710.
  5-Oxopentanoate <=> Glutarate. 5-Oxopentanoate + NAD+ + H2O <=> Glutarate + NADH + H+ (R02401, EC 1.2.1.20). Catalysed by succinate-semialdehyde dehydrogenase / glutarate-semialdehyde dehydrogenase: gabD (A6E01_13705).
  L-Lysine <=> D-Lysine (R00460, EC 5.1.1.10). Catalysed by amino-acid racemase: A6E01_08745.
  (R)-2-Hydroxyglutarate <=> 2-Oxoglutarate (R13036, EC 1.1.-.-). Catalysed by (R)-2-hydroxyglutarate dehydrogenase: A6E01_05955.
  5-Carboxy-2-pentenoyl-CoA <=> (3S)-3-Hydroxyadipyl-CoA. 5-Carboxy-2-pentenoyl-CoA + H2O <=> (3S)-3-Hydroxyadipyl-CoA (R06942, EC 4.2.1.17). Catalysed by 3-hydroxyacyl-CoA dehydrogenase / enoyl-CoA hydratase / 3-hydroxybutyryl-CoA epimerase: A6E01_08575; 3-hydroxyacyl-CoA dehydrogenase / enoyl-CoA hydratase / 3-hydroxybutyryl-CoA epimerase / enoyl-CoA isomerase: A6E01_12975.
  (3S)-3-Hydroxyadipyl-CoA <=> 3-Oxoadipyl-CoA. (3S)-3-Hydroxyadipyl-CoA + NAD+ <=> 3-Oxoadipyl-CoA + NADH + H+ (R06941, EC 1.1.1.35). Catalysed by 3-hydroxyacyl-CoA dehydrogenase / enoyl-CoA hydratase / 3-hydroxybutyryl-CoA epimerase: A6E01_08575; 3-hydroxyacyl-CoA dehydrogenase / enoyl-CoA hydratase / 3-hydroxybutyryl-CoA epimerase / enoyl-CoA isomerase: A6E01_12975.
  3-Oxoadipyl-CoA <=> Succinyl-CoA. Succinyl-CoA + Acetyl-CoA <=> CoA + 3-Oxoadipyl-CoA (R00829, EC 2.3.1.16). Catalysed by acetyl-CoA acyltransferase: A6E01_08580, fadA.
  Acetate <=> Acetyl-CoA. ATP + Acetate + CoA <=> AMP + Diphosphate + Acetyl-CoA (R00235, EC 6.2.1.1). Catalysed by acetyl-CoA synthetase: A6E01_12220.
  Formate + Tetrahydrofolate <=> 10-Formyltetrahydrofolate. Tetrahydrofolate + Formate + ATP <=> ADP + Orthophosphate + 10-Formyltetrahydrofolate (R00943, EC 6.3.4.3). Catalysed by formate--tetrahydrofolate ligase: A6E01_17860.
  10-Formyltetrahydrofolate <=> 5,10-Methenyltetrahydrofolate. 5,10-Methenyltetrahydrofolate + H2O <=> 10-Formyltetrahydrofolate + H+ (R01655, EC 3.5.4.9). Catalysed by methylenetetrahydrofolate dehydrogenase (NADP+) / methenyltetrahydrofolate cyclohydrolase: A6E01_09050.
  5,10-Methenyltetrahydrofolate <=> 5,10-Methylenetetrahydrofolate. 5,10-Methylenetetrahydrofolate + NADP+ <=> 5,10-Methenyltetrahydrofolate + NADPH (R01220, EC 1.5.1.5). Catalysed by methylenetetrahydrofolate dehydrogenase (NADP+) / methenyltetrahydrofolate cyclohydrolase: A6E01_09050.
  5,10-Methylenetetrahydrofolate <=> 5-Methyltetrahydrofolate. 5-Methyltetrahydrofolate + NAD+ <=> 5,10-Methylenetetrahydrofolate + NADH + H+ (R07168, EC 1.5.1.54). Catalysed by methylenetetrahydrofolate reductase (NADH): A6E01_01005.
  (2R)-3-Sulfolactate <=> 3-Sulfopyruvate. (2R)-3-Sulfolactate + NAD+ <=> 3-Sulfopyruvate + NADH + H+ (R07136, EC 1.1.1.37). Catalysed by malate dehydrogenase: A6E01_01530.
  5-Carboxymethyl-2-hydroxymuconate <=> 5-Carboxy-2-oxohept-3-enedioate (R04379, EC 5.3.3.10). Catalysed by 5-carboxymethyl-2-hydroxymuconate isomerase: A6E01_12115.
  3-Oxopropanoate <=> Acetyl-CoA. 3-Oxopropanoate + CoA + NAD+ <=> Acetyl-CoA + CO2 + NADH + H+ (R00705, EC 1.2.1.18, 1.2.1.27). Catalysed by malonate-semialdehyde dehydrogenase (acetylating) / methylmalonate-semialdehyde dehydrogenase: A6E01_17910.
  3-Oxopropanoate <=> Acetyl-CoA. 3-Oxopropanoate + CoA + NADP+ <=> Acetyl-CoA + CO2 + NADPH + H+ (R00706, EC 1.2.1.18). Catalysed by malonate-semialdehyde dehydrogenase (acetylating) / methylmalonate-semialdehyde dehydrogenase: A6E01_17910.
  D-Fructose 6-phosphate <=> D-Fructose 1,6-bisphosphate. ATP + D-Fructose 6-phosphate <=> ADP + D-Fructose 1,6-bisphosphate (R00756, EC 2.7.1.11). Catalysed by 6-phosphofructokinase 1: A6E01_12125.
